modelPP_SOD (edkerk/pcSecYeastSpecies): Reactions with no subsystem (part 8 of 128)
Organism: Komagataella phaffii GS115
18082 reactions and 849 genes.

1322. r_PAS_chr1-1_0063_peptide_translation
   2734 H2O + 1367 ATP + 1367 GTP + 30 L-Tyrosyl-tRNA(Tyr) + 26 L-Alanyl-tRNA(Ala) + 23 L-Arginyl-tRNA(Arg) + 47 L-Asparaginyl-tRNA(Asn) + 8 L-Cysteinyl-tRNA(Cys) + 30 L-Glutaminyl-tRNA(Gln) + 40 Glycyl-tRNA(Gly) + 19 L-Histidyl-tRNA(His) + 38 L-Isoleucyl-tRNA(Ile) + 65 L-Leucyl-tRNA(Leu) + 44 L-Lysine-tRNA (Lys) + 17 L-Methionyl-tRNA (Met) + 41 L-Phenylalanyl-tRNA(Phe) + 25 L-Prolyl-tRNA(Pro) + 69 L-Seryl-tRNA(Ser) + 25 L-Threonyl-tRNA(Thr) + 10 L-Tryptophanyl-tRNA(Trp) + 38 L-Valyl-tRNA(Val) + 45 L-Aspartyl-tRNA(Asp) + 43 L-Glutamyl-tRNA(Glu) → 2734 H+ + 2734 Phosphate + 1367 ADP + 1367 GDP + 30 tRNA(Tyr) + 26 tRNA(Ala) + 23 tRNA(Arg) + 47 tRNA(Asn) + 8 tRNA(Cys) + 30 tRNA(Gln) + 40 tRNA(Gly) + 19 tRNA(His) + 38 tRNA(Ile) + 65 tRNA(Leu) + 44 tRNA(Lys) + 17 tRNA(Met) + 41 tRNA(Phe) + 25 tRNA(Pro) + 69 tRNA(Ser) + 25 tRNA(Thr) + 10 tRNA(Trp) + 38 tRNA(Val) + 45 tRNA(Asp) + 43 tRNA (Glu) + PAS_chr1-1_0063_peptide  (cytoplasm)

1323. PAS_chr1-1_0063_Post_translation_PSTA_sec_RAC_complex
   PAS_chr1-1_0063_peptide → PAS_chr1-1_0063_translocate_1  (cytoplasm)

1324. PAS_chr1-1_0063_Post_translation_PSTA_sec_Ssa1_Ydj1_Snl1_complex
   H2O + ATP + PAS_chr1-1_0063_translocate_1 → H+ + Phosphate + ADP + PAS_chr1-1_0063_translocate_2  (cytoplasm)

1325. PAS_chr1-1_0063_Post_translation_PSTA_sec_SEC61SEC63C_complex
   PAS_chr1-1_0063_translocate_2 → PAS_chr1-1_0063_translocate_3  (cytoplasm)

1326. r_PAS_chr1-1_0067_peptide_translation
   2126 H2O + 1063 ATP + 1063 GTP + 18 L-Tyrosyl-tRNA(Tyr) + 35 L-Alanyl-tRNA(Ala) + 21 L-Arginyl-tRNA(Arg) + 26 L-Asparaginyl-tRNA(Asn) + 5 L-Cysteinyl-tRNA(Cys) + 23 L-Glutaminyl-tRNA(Gln) + 32 Glycyl-tRNA(Gly) + 11 L-Histidyl-tRNA(His) + 31 L-Isoleucyl-tRNA(Ile) + 59 L-Leucyl-tRNA(Leu) + 35 L-Lysine-tRNA (Lys) + 6 L-Methionyl-tRNA (Met) + 17 L-Phenylalanyl-tRNA(Phe) + 22 L-Prolyl-tRNA(Pro) + 44 L-Seryl-tRNA(Ser) + 27 L-Threonyl-tRNA(Thr) + 4 L-Tryptophanyl-tRNA(Trp) + 45 L-Valyl-tRNA(Val) + 39 L-Aspartyl-tRNA(Asp) + 31 L-Glutamyl-tRNA(Glu) → 2126 H+ + 2126 Phosphate + 1063 ADP + 1063 GDP + 18 tRNA(Tyr) + 35 tRNA(Ala) + 21 tRNA(Arg) + 26 tRNA(Asn) + 5 tRNA(Cys) + 23 tRNA(Gln) + 32 tRNA(Gly) + 11 tRNA(His) + 31 tRNA(Ile) + 59 tRNA(Leu) + 35 tRNA(Lys) + 6 tRNA(Met) + 17 tRNA(Phe) + 22 tRNA(Pro) + 44 tRNA(Ser) + 27 tRNA(Thr) + 4 tRNA(Trp) + 45 tRNA(Val) + 39 tRNA(Asp) + 31 tRNA (Glu) + PAS_chr1-1_0067_peptide  (cytoplasm)

1327. PAS_chr1-1_0067 folding into c (PAS_chr1-1_0067_folding_c)
   PAS_chr1-1_0067_peptide → PAS_chr1-1_0067_folding  (cytoplasm)

1328. ACGAMPM_no_1_fwd_complex_formation
   PAS_chr1-1_0067_folding → ACGAMPM_no_1_fwd_complex  (cytoplasm)

1329. ACGAMPM_no_1_rvs_complex_formation
   PAS_chr1-1_0067_folding → ACGAMPM_no_1_rvs_complex  (cytoplasm)

1330. PAS_chr1-1_0067 Misfolding (PAS_chr1-1_0067_misfold_c)
   PAS_chr1-1_0067_folding → PAS_chr1-1_0067_misfolding  (cytoplasm)

1331. PAS_chr1-1_0067 Misfolding (PAS_chr1-1_0067_degradation_misfolding_c)
   PAS_chr1-1_0067_misfolding → PAS_chr1-1_0067_subunit  (cytoplasm)

1332. r_PAS_chr1-1_0067_subunit_degradation
   689 H2O + 689 ATP + PAS_chr1-1_0067_subunit → 689 H+ + 689 Phosphate + 23 L-Glutamine + 31 L-Glutamate + 689 ADP + 6 L-Methionine + 44 L-Serine + 35 L-Alanine + 39 L-Aspartate + 32 Glycine + 26 L-Asparagine + 21 L-Arginine + 4 L-Tryptophan + 17 L-Phenylalanine + 35 L-Lysine + 18 L-Tyrosine + 27 L-Threonine + 5 L-Cysteine + 59 L-Leucine + 11 L-Histidine + 45 L-Valine + 22 L-Proline + 31 L-Isoleucine  (cytoplasm)

1333. r_PAS_chr1-1_0069_peptide_translation
   2282 H2O + 1141 ATP + 1141 GTP + 25 L-Tyrosyl-tRNA(Tyr) + 27 L-Alanyl-tRNA(Ala) + 30 L-Arginyl-tRNA(Arg) + 35 L-Asparaginyl-tRNA(Asn) + 10 L-Cysteinyl-tRNA(Cys) + 14 L-Glutaminyl-tRNA(Gln) + 27 Glycyl-tRNA(Gly) + 13 L-Histidyl-tRNA(His) + 43 L-Isoleucyl-tRNA(Ile) + 69 L-Leucyl-tRNA(Leu) + 24 L-Lysine-tRNA (Lys) + 23 L-Methionyl-tRNA (Met) + 50 L-Phenylalanyl-tRNA(Phe) + 23 L-Prolyl-tRNA(Pro) + 34 L-Seryl-tRNA(Ser) + 28 L-Threonyl-tRNA(Thr) + 19 L-Tryptophanyl-tRNA(Trp) + 35 L-Valyl-tRNA(Val) + 24 L-Aspartyl-tRNA(Asp) + 17 L-Glutamyl-tRNA(Glu) → 2282 H+ + 2282 Phosphate + 1141 ADP + 1141 GDP + 25 tRNA(Tyr) + 27 tRNA(Ala) + 30 tRNA(Arg) + 35 tRNA(Asn) + 10 tRNA(Cys) + 14 tRNA(Gln) + 27 tRNA(Gly) + 13 tRNA(His) + 43 tRNA(Ile) + 69 tRNA(Leu) + 24 tRNA(Lys) + 23 tRNA(Met) + 50 tRNA(Phe) + 23 tRNA(Pro) + 34 tRNA(Ser) + 28 tRNA(Thr) + 19 tRNA(Trp) + 35 tRNA(Val) + 24 tRNA(Asp) + 17 tRNA (Glu) + PAS_chr1-1_0069_peptide  (cytoplasm)

1334. PAS_chr1-1_0069_Post_translation_PSTA_sec_RAC_complex
   PAS_chr1-1_0069_peptide → PAS_chr1-1_0069_translocate_1  (cytoplasm)

1335. PAS_chr1-1_0069_Post_translation_PSTA_sec_Ssa1_Ydj1_Snl1_complex
   H2O + ATP + PAS_chr1-1_0069_translocate_1 → H+ + Phosphate + ADP + PAS_chr1-1_0069_translocate_2  (cytoplasm)

1336. PAS_chr1-1_0069_Post_translation_PSTA_sec_SEC61SEC63C_complex
   PAS_chr1-1_0069_translocate_2 → PAS_chr1-1_0069_translocate_3  (cytoplasm)

1337. r_PAS_chr1-1_0072_peptide_translation
   1450 H2O + 725 ATP + 725 GTP + 14 L-Tyrosyl-tRNA(Tyr) + 35 L-Alanyl-tRNA(Ala) + 11 L-Arginyl-tRNA(Arg) + 20 L-Asparaginyl-tRNA(Asn) + 3 L-Cysteinyl-tRNA(Cys) + 12 L-Glutaminyl-tRNA(Gln) + 29 Glycyl-tRNA(Gly) + 11 L-Histidyl-tRNA(His) + 19 L-Isoleucyl-tRNA(Ile) + 29 L-Leucyl-tRNA(Leu) + 28 L-Lysine-tRNA (Lys) + 8 L-Methionyl-tRNA (Met) + 16 L-Phenylalanyl-tRNA(Phe) + 16 L-Prolyl-tRNA(Pro) + 22 L-Seryl-tRNA(Ser) + 15 L-Threonyl-tRNA(Thr) + 3 L-Tryptophanyl-tRNA(Trp) + 26 L-Valyl-tRNA(Val) + 21 L-Aspartyl-tRNA(Asp) + 24 L-Glutamyl-tRNA(Glu) → 1450 H+ + 1450 Phosphate + 725 ADP + 725 GDP + 14 tRNA(Tyr) + 35 tRNA(Ala) + 11 tRNA(Arg) + 20 tRNA(Asn) + 3 tRNA(Cys) + 12 tRNA(Gln) + 29 tRNA(Gly) + 11 tRNA(His) + 19 tRNA(Ile) + 29 tRNA(Leu) + 28 tRNA(Lys) + 8 tRNA(Met) + 16 tRNA(Phe) + 16 tRNA(Pro) + 22 tRNA(Ser) + 15 tRNA(Thr) + 3 tRNA(Trp) + 26 tRNA(Val) + 21 tRNA(Asp) + 24 tRNA (Glu) + PAS_chr1-1_0072_peptide  (cytoplasm)

1338. PAS_chr1-1_0072 folding into c (PAS_chr1-1_0072_folding_c)
   PAS_chr1-1_0072_peptide → PAS_chr1-1_0072_folding  (cytoplasm)

1339. FBA2_no_1_fwd_complex_formation
   PAS_chr1-1_0072_folding → FBA2_no_1_fwd_complex  (cytoplasm)

1340. FBA2_no_1_rvs_complex_formation
   PAS_chr1-1_0072_folding → FBA2_no_1_rvs_complex  (cytoplasm)

1341. FBA3_no_1_fwd_complex_formation
   PAS_chr1-1_0072_folding → FBA3_no_1_fwd_complex  (cytoplasm)

1342. FBA3_no_1_rvs_complex_formation
   PAS_chr1-1_0072_folding → FBA3_no_1_rvs_complex  (cytoplasm)

1343. FBA_no_1_fwd_complex_formation
   PAS_chr1-1_0072_folding → FBA_no_1_fwd_complex  (cytoplasm)

1344. FBA_no_1_rvs_complex_formation
   PAS_chr1-1_0072_folding → FBA_no_1_rvs_complex  (cytoplasm)

1345. FBAx_no_1_fwd_complex_formation
   PAS_chr1-1_0072_folding → FBAx_no_1_fwd_complex  (cytoplasm)

1346. FBAx_no_1_rvs_complex_formation
   PAS_chr1-1_0072_folding → FBAx_no_1_rvs_complex  (cytoplasm)

1347. FBA3x_no_1_fwd_complex_formation
   PAS_chr1-1_0072_folding → FBA3x_no_1_fwd_complex  (cytoplasm)

1348. FBA3x_no_1_rvs_complex_formation
   PAS_chr1-1_0072_folding → FBA3x_no_1_rvs_complex  (cytoplasm)

1349. PAS_chr1-1_0072 Misfolding (PAS_chr1-1_0072_misfold_c)
   PAS_chr1-1_0072_folding → PAS_chr1-1_0072_misfolding  (cytoplasm)

1350. PAS_chr1-1_0072 Misfolding (PAS_chr1-1_0072_degradation_misfolding_c)
   PAS_chr1-1_0072_misfolding → PAS_chr1-1_0072_subunit  (cytoplasm)

1351. r_PAS_chr1-1_0072_subunit_degradation
   469 H2O + 469 ATP + PAS_chr1-1_0072_subunit → 469 H+ + 469 Phosphate + 12 L-Glutamine + 24 L-Glutamate + 469 ADP + 8 L-Methionine + 22 L-Serine + 35 L-Alanine + 21 L-Aspartate + 29 Glycine + 20 L-Asparagine + 11 L-Arginine + 3 L-Tryptophan + 16 L-Phenylalanine + 28 L-Lysine + 14 L-Tyrosine + 15 L-Threonine + 3 L-Cysteine + 29 L-Leucine + 11 L-Histidine + 26 L-Valine + 16 L-Proline + 19 L-Isoleucine  (cytoplasm)

1352. r_PAS_chr1-1_0079_peptide_translation
   1674 H2O + 837 ATP + 837 GTP + 18 L-Tyrosyl-tRNA(Tyr) + 14 L-Alanyl-tRNA(Ala) + 10 L-Arginyl-tRNA(Arg) + 24 L-Asparaginyl-tRNA(Asn) + 5 L-Cysteinyl-tRNA(Cys) + 16 L-Glutaminyl-tRNA(Gln) + 13 Glycyl-tRNA(Gly) + 4 L-Histidyl-tRNA(His) + 34 L-Isoleucyl-tRNA(Ile) + 57 L-Leucyl-tRNA(Leu) + 34 L-Lysine-tRNA (Lys) + 8 L-Methionyl-tRNA (Met) + 19 L-Phenylalanyl-tRNA(Phe) + 6 L-Prolyl-tRNA(Pro) + 36 L-Seryl-tRNA(Ser) + 23 L-Threonyl-tRNA(Thr) + 7 L-Tryptophanyl-tRNA(Trp) + 20 L-Valyl-tRNA(Val) + 30 L-Aspartyl-tRNA(Asp) + 40 L-Glutamyl-tRNA(Glu) → 1674 H+ + 1674 Phosphate + 837 ADP + 837 GDP + 18 tRNA(Tyr) + 14 tRNA(Ala) + 10 tRNA(Arg) + 24 tRNA(Asn) + 5 tRNA(Cys) + 16 tRNA(Gln) + 13 tRNA(Gly) + 4 tRNA(His) + 34 tRNA(Ile) + 57 tRNA(Leu) + 34 tRNA(Lys) + 8 tRNA(Met) + 19 tRNA(Phe) + 6 tRNA(Pro) + 36 tRNA(Ser) + 23 tRNA(Thr) + 7 tRNA(Trp) + 20 tRNA(Val) + 30 tRNA(Asp) + 40 tRNA (Glu) + PAS_chr1-1_0079_peptide  (cytoplasm)

1353. PAS_chr1-1_0079 folding into c (PAS_chr1-1_0079_folding_c)
   PAS_chr1-1_0079_peptide → PAS_chr1-1_0079_folding  (cytoplasm)

1354. NTP1_no_5_fwd_complex_formation
   PAS_chr1-1_0079_folding → NTP1_no_5_fwd_complex  (cytoplasm)

1355. PAS_chr1-1_0079 Misfolding (PAS_chr1-1_0079_misfold_c)
   PAS_chr1-1_0079_folding → PAS_chr1-1_0079_misfolding  (cytoplasm)

1356. PAS_chr1-1_0079 Misfolding (PAS_chr1-1_0079_degradation_misfolding_c)
   PAS_chr1-1_0079_misfolding → PAS_chr1-1_0079_subunit  (cytoplasm)

1357. r_PAS_chr1-1_0079_subunit_degradation
   542 H2O + 542 ATP + PAS_chr1-1_0079_subunit → 542 H+ + 542 Phosphate + 16 L-Glutamine + 40 L-Glutamate + 542 ADP + 8 L-Methionine + 36 L-Serine + 14 L-Alanine + 30 L-Aspartate + 13 Glycine + 24 L-Asparagine + 10 L-Arginine + 7 L-Tryptophan + 19 L-Phenylalanine + 34 L-Lysine + 18 L-Tyrosine + 23 L-Threonine + 5 L-Cysteine + 57 L-Leucine + 4 L-Histidine + 20 L-Valine + 6 L-Proline + 34 L-Isoleucine  (cytoplasm)

1358. r_PAS_chr1-1_0081_peptide_translation
   1290 H2O + 645 ATP + 645 GTP + 12 L-Tyrosyl-tRNA(Tyr) + 23 L-Alanyl-tRNA(Ala) + 15 L-Arginyl-tRNA(Arg) + 15 L-Asparaginyl-tRNA(Asn) + 5 L-Cysteinyl-tRNA(Cys) + 18 L-Glutaminyl-tRNA(Gln) + 33 Glycyl-tRNA(Gly) + 7 L-Histidyl-tRNA(His) + 25 L-Isoleucyl-tRNA(Ile) + 30 L-Leucyl-tRNA(Leu) + 16 L-Lysine-tRNA (Lys) + 12 L-Methionyl-tRNA (Met) + 11 L-Phenylalanyl-tRNA(Phe) + 13 L-Prolyl-tRNA(Pro) + 22 L-Seryl-tRNA(Ser) + 18 L-Threonyl-tRNA(Thr) + 3 L-Tryptophanyl-tRNA(Trp) + 28 L-Valyl-tRNA(Val) + 4 L-Aspartyl-tRNA(Asp) + 12 L-Glutamyl-tRNA(Glu) → 1290 H+ + 1290 Phosphate + 645 ADP + 645 GDP + 12 tRNA(Tyr) + 23 tRNA(Ala) + 15 tRNA(Arg) + 15 tRNA(Asn) + 5 tRNA(Cys) + 18 tRNA(Gln) + 33 tRNA(Gly) + 7 tRNA(His) + 25 tRNA(Ile) + 30 tRNA(Leu) + 16 tRNA(Lys) + 12 tRNA(Met) + 11 tRNA(Phe) + 13 tRNA(Pro) + 22 tRNA(Ser) + 18 tRNA(Thr) + 3 tRNA(Trp) + 28 tRNA(Val) + 4 tRNA(Asp) + 12 tRNA (Glu) + PAS_chr1-1_0081_peptide  (cytoplasm)

1359. PAS_chr1-1_0081_Post_translation_PSTA_sec_RAC_complex
   PAS_chr1-1_0081_peptide → PAS_chr1-1_0081_translocate_1  (cytoplasm)

1360. PAS_chr1-1_0081_Post_translation_PSTA_sec_Ssa1_Ydj1_Snl1_complex
   H2O + ATP + PAS_chr1-1_0081_translocate_1 → H+ + Phosphate + ADP + PAS_chr1-1_0081_translocate_2  (cytoplasm)

1361. PAS_chr1-1_0081_Post_translation_PSTA_sec_SEC61SEC63C_complex
   PAS_chr1-1_0081_translocate_2 → PAS_chr1-1_0081_translocate_3  (cytoplasm)

1362. r_PAS_chr1-1_0103_peptide_translation
   1226 H2O + 613 ATP + 613 GTP + 11 L-Tyrosyl-tRNA(Tyr) + 16 L-Alanyl-tRNA(Ala) + 11 L-Arginyl-tRNA(Arg) + 9 L-Asparaginyl-tRNA(Asn) + 6 L-Cysteinyl-tRNA(Cys) + 16 L-Glutaminyl-tRNA(Gln) + 18 Glycyl-tRNA(Gly) + 9 L-Histidyl-tRNA(His) + 23 L-Isoleucyl-tRNA(Ile) + 23 L-Leucyl-tRNA(Leu) + 13 L-Lysine-tRNA (Lys) + 5 L-Methionyl-tRNA (Met) + 17 L-Phenylalanyl-tRNA(Phe) + 24 L-Prolyl-tRNA(Pro) + 24 L-Seryl-tRNA(Ser) + 22 L-Threonyl-tRNA(Thr) + 10 L-Tryptophanyl-tRNA(Trp) + 13 L-Valyl-tRNA(Val) + 21 L-Aspartyl-tRNA(Asp) + 15 L-Glutamyl-tRNA(Glu) → 1226 H+ + 1226 Phosphate + 613 ADP + 613 GDP + 11 tRNA(Tyr) + 16 tRNA(Ala) + 11 tRNA(Arg) + 9 tRNA(Asn) + 6 tRNA(Cys) + 16 tRNA(Gln) + 18 tRNA(Gly) + 9 tRNA(His) + 23 tRNA(Ile) + 23 tRNA(Leu) + 13 tRNA(Lys) + 5 tRNA(Met) + 17 tRNA(Phe) + 24 tRNA(Pro) + 24 tRNA(Ser) + 22 tRNA(Thr) + 10 tRNA(Trp) + 13 tRNA(Val) + 21 tRNA(Asp) + 15 tRNA (Glu) + PAS_chr1-1_0103_peptide  (cytoplasm)

1363. PAS_chr1-1_0103 signal peptide recognition (PAS_chr1-1_0103_co_translation_TC_sec_SRPC_complex)
   PAS_chr1-1_0103_peptide → PAS_chr1-1_0103_translocate_1  (cytoplasm)

1364. PAS_chr1-1_0103 signal peptide recognition (PAS_chr1-1_0103_co_translation_TC_sec_SRC_complex)
   PAS_chr1-1_0103_translocate_1 → PAS_chr1-1_0103_translocate_2  (cytoplasm)

1365. Biding of PAS_chr1-1_0103-SRPC-SRC to the translocator SEC61C SRCPC and SRC dissociation (PAS_chr1-1_0103_co_translation_TC_sec_SEC61C_complex)
   2 H2O + 2 GTP + PAS_chr1-1_0103_translocate_2 → H+ + 2 Phosphate + 2 GDP + PAS_chr1-1_0103_translocate_3  (cytoplasm)

1366. Biding of PAS_chr1-1_0103-SRPC-SRC to the translocator SEC61C alternative SRCPC and SRC dissociation (PAS_chr1-1_0103_co_translation_TC_sec_SSH1C_complex)
   2 H2O + 2 GTP + PAS_chr1-1_0103_translocate_2 → H+ + 2 Phosphate + 2 GDP + PAS_chr1-1_0103_translocate_3  (cytoplasm)

1367. r_PAS_chr1-1_0107_peptide_translation
   1834 H2O + 917 ATP + 917 GTP + 17 L-Tyrosyl-tRNA(Tyr) + 40 L-Alanyl-tRNA(Ala) + 14 L-Arginyl-tRNA(Arg) + 21 L-Asparaginyl-tRNA(Asn) + 5 L-Cysteinyl-tRNA(Cys) + 18 L-Glutaminyl-tRNA(Gln) + 52 Glycyl-tRNA(Gly) + 4 L-Histidyl-tRNA(His) + 29 L-Isoleucyl-tRNA(Ile) + 30 L-Leucyl-tRNA(Leu) + 33 L-Lysine-tRNA (Lys) + 8 L-Methionyl-tRNA (Met) + 20 L-Phenylalanyl-tRNA(Phe) + 16 L-Prolyl-tRNA(Pro) + 36 L-Seryl-tRNA(Ser) + 18 L-Threonyl-tRNA(Thr) + 6 L-Tryptophanyl-tRNA(Trp) + 38 L-Valyl-tRNA(Val) + 18 L-Aspartyl-tRNA(Asp) + 35 L-Glutamyl-tRNA(Glu) → 1834 H+ + 1834 Phosphate + 917 ADP + 917 GDP + 17 tRNA(Tyr) + 40 tRNA(Ala) + 14 tRNA(Arg) + 21 tRNA(Asn) + 5 tRNA(Cys) + 18 tRNA(Gln) + 52 tRNA(Gly) + 4 tRNA(His) + 29 tRNA(Ile) + 30 tRNA(Leu) + 33 tRNA(Lys) + 8 tRNA(Met) + 20 tRNA(Phe) + 16 tRNA(Pro) + 36 tRNA(Ser) + 18 tRNA(Thr) + 6 tRNA(Trp) + 38 tRNA(Val) + 18 tRNA(Asp) + 35 tRNA (Glu) + PAS_chr1-1_0107_peptide  (cytoplasm)

1368. PAS_chr1-1_0107 folding into c (PAS_chr1-1_0107_folding_c)
   PAS_chr1-1_0107_peptide → PAS_chr1-1_0107_folding  (cytoplasm)

1369. GLUDyi_no_1_fwd_complex_formation
   PAS_chr1-1_0107_folding → GLUDyi_no_1_fwd_complex  (cytoplasm)

1370. PAS_chr1-1_0107 Misfolding (PAS_chr1-1_0107_misfold_c)
   PAS_chr1-1_0107_folding → PAS_chr1-1_0107_misfolding  (cytoplasm)

1371. PAS_chr1-1_0107 Misfolding (PAS_chr1-1_0107_degradation_misfolding_c)
   PAS_chr1-1_0107_misfolding → PAS_chr1-1_0107_subunit  (cytoplasm)

1372. r_PAS_chr1-1_0107_subunit_degradation
   594 H2O + 594 ATP + PAS_chr1-1_0107_subunit → 594 H+ + 594 Phosphate + 18 L-Glutamine + 35 L-Glutamate + 594 ADP + 8 L-Methionine + 36 L-Serine + 40 L-Alanine + 18 L-Aspartate + 52 Glycine + 21 L-Asparagine + 14 L-Arginine + 6 L-Tryptophan + 20 L-Phenylalanine + 33 L-Lysine + 17 L-Tyrosine + 18 L-Threonine + 5 L-Cysteine + 30 L-Leucine + 4 L-Histidine + 38 L-Valine + 16 L-Proline + 29 L-Isoleucine  (cytoplasm)

1373. r_PAS_chr1-1_0111_peptide_translation
   2850 H2O + 1425 ATP + 1425 GTP + 29 L-Tyrosyl-tRNA(Tyr) + 53 L-Alanyl-tRNA(Ala) + 36 L-Arginyl-tRNA(Arg) + 28 L-Asparaginyl-tRNA(Asn) + 9 L-Cysteinyl-tRNA(Cys) + 26 L-Glutaminyl-tRNA(Gln) + 47 Glycyl-tRNA(Gly) + 21 L-Histidyl-tRNA(His) + 33 L-Isoleucyl-tRNA(Ile) + 74 L-Leucyl-tRNA(Leu) + 41 L-Lysine-tRNA (Lys) + 8 L-Methionyl-tRNA (Met) + 22 L-Phenylalanyl-tRNA(Phe) + 30 L-Prolyl-tRNA(Pro) + 52 L-Seryl-tRNA(Ser) + 48 L-Threonyl-tRNA(Thr) + 10 L-Tryptophanyl-tRNA(Trp) + 60 L-Valyl-tRNA(Val) + 38 L-Aspartyl-tRNA(Asp) + 47 L-Glutamyl-tRNA(Glu) → 2850 H+ + 2850 Phosphate + 1425 ADP + 1425 GDP + 29 tRNA(Tyr) + 53 tRNA(Ala) + 36 tRNA(Arg) + 28 tRNA(Asn) + 9 tRNA(Cys) + 26 tRNA(Gln) + 47 tRNA(Gly) + 21 tRNA(His) + 33 tRNA(Ile) + 74 tRNA(Leu) + 41 tRNA(Lys) + 8 tRNA(Met) + 22 tRNA(Phe) + 30 tRNA(Pro) + 52 tRNA(Ser) + 48 tRNA(Thr) + 10 tRNA(Trp) + 60 tRNA(Val) + 38 tRNA(Asp) + 47 tRNA (Glu) + PAS_chr1-1_0111_peptide  (cytoplasm)

1374. PAS_chr1-1_0111 folding into c (PAS_chr1-1_0111_folding_c)
   PAS_chr1-1_0111_peptide → PAS_chr1-1_0111_folding  (cytoplasm)

1375. AMPTASECG_no_4_fwd_complex_formation
   PAS_chr1-1_0111_folding → AMPTASECG_no_4_fwd_complex  (cytoplasm)

1376. PAS_chr1-1_0111 Misfolding (PAS_chr1-1_0111_misfold_c)
   PAS_chr1-1_0111_folding → PAS_chr1-1_0111_misfolding  (cytoplasm)

1377. PAS_chr1-1_0111 Misfolding (PAS_chr1-1_0111_degradation_misfolding_c)
   PAS_chr1-1_0111_misfolding → PAS_chr1-1_0111_subunit  (cytoplasm)

1378. r_PAS_chr1-1_0111_subunit_degradation
   924 H2O + 924 ATP + PAS_chr1-1_0111_subunit → 924 H+ + 924 Phosphate + 26 L-Glutamine + 47 L-Glutamate + 924 ADP + 8 L-Methionine + 52 L-Serine + 53 L-Alanine + 38 L-Aspartate + 47 Glycine + 28 L-Asparagine + 36 L-Arginine + 10 L-Tryptophan + 22 L-Phenylalanine + 41 L-Lysine + 29 L-Tyrosine + 48 L-Threonine + 9 L-Cysteine + 74 L-Leucine + 21 L-Histidine + 60 L-Valine + 30 L-Proline + 33 L-Isoleucine  (cytoplasm)

1379. r_PAS_chr1-1_0114_peptide_translation
   1478 H2O + 739 ATP + 739 GTP + 12 L-Tyrosyl-tRNA(Tyr) + 21 L-Alanyl-tRNA(Ala) + 12 L-Arginyl-tRNA(Arg) + 17 L-Asparaginyl-tRNA(Asn) + 8 L-Cysteinyl-tRNA(Cys) + 8 L-Glutaminyl-tRNA(Gln) + 28 Glycyl-tRNA(Gly) + 7 L-Histidyl-tRNA(His) + 27 L-Isoleucyl-tRNA(Ile) + 36 L-Leucyl-tRNA(Leu) + 31 L-Lysine-tRNA (Lys) + 7 L-Methionyl-tRNA (Met) + 16 L-Phenylalanyl-tRNA(Phe) + 7 L-Prolyl-tRNA(Pro) + 26 L-Seryl-tRNA(Ser) + 16 L-Threonyl-tRNA(Thr) + 5 L-Tryptophanyl-tRNA(Trp) + 33 L-Valyl-tRNA(Val) + 30 L-Aspartyl-tRNA(Asp) + 22 L-Glutamyl-tRNA(Glu) → 1478 H+ + 1478 Phosphate + 739 ADP + 739 GDP + 12 tRNA(Tyr) + 21 tRNA(Ala) + 12 tRNA(Arg) + 17 tRNA(Asn) + 8 tRNA(Cys) + 8 tRNA(Gln) + 28 tRNA(Gly) + 7 tRNA(His) + 27 tRNA(Ile) + 36 tRNA(Leu) + 31 tRNA(Lys) + 7 tRNA(Met) + 16 tRNA(Phe) + 7 tRNA(Pro) + 26 tRNA(Ser) + 16 tRNA(Thr) + 5 tRNA(Trp) + 33 tRNA(Val) + 30 tRNA(Asp) + 22 tRNA (Glu) + PAS_chr1-1_0114_peptide  (cytoplasm)

1380. PAS_chr1-1_0114 folding into c (PAS_chr1-1_0114_folding_c)
   PAS_chr1-1_0114_peptide → PAS_chr1-1_0114_folding  (cytoplasm)

1381. NTP1_no_6_fwd_complex_formation
   PAS_chr1-1_0114_folding → NTP1_no_6_fwd_complex  (cytoplasm)

1382. PAS_chr1-1_0114 Misfolding (PAS_chr1-1_0114_misfold_c)
   PAS_chr1-1_0114_folding → PAS_chr1-1_0114_misfolding  (cytoplasm)

1383. PAS_chr1-1_0114 Misfolding (PAS_chr1-1_0114_degradation_misfolding_c)
   PAS_chr1-1_0114_misfolding → PAS_chr1-1_0114_subunit  (cytoplasm)

1384. r_PAS_chr1-1_0114_subunit_degradation
   478 H2O + 478 ATP + PAS_chr1-1_0114_subunit → 478 H+ + 478 Phosphate + 8 L-Glutamine + 22 L-Glutamate + 478 ADP + 7 L-Methionine + 26 L-Serine + 21 L-Alanine + 30 L-Aspartate + 28 Glycine + 17 L-Asparagine + 12 L-Arginine + 5 L-Tryptophan + 16 L-Phenylalanine + 31 L-Lysine + 12 L-Tyrosine + 16 L-Threonine + 8 L-Cysteine + 36 L-Leucine + 7 L-Histidine + 33 L-Valine + 7 L-Proline + 27 L-Isoleucine  (cytoplasm)

1385. r_PAS_chr1-1_0117_peptide_translation
   4890 H2O + 2445 ATP + 2445 GTP + 12 L-Tyrosyl-tRNA(Tyr) + 97 L-Alanyl-tRNA(Ala) + 60 L-Arginyl-tRNA(Arg) + 40 L-Asparaginyl-tRNA(Asn) + 14 L-Cysteinyl-tRNA(Cys) + 35 L-Glutaminyl-tRNA(Gln) + 75 Glycyl-tRNA(Gly) + 23 L-Histidyl-tRNA(His) + 87 L-Isoleucyl-tRNA(Ile) + 133 L-Leucyl-tRNA(Leu) + 62 L-Lysine-tRNA (Lys) + 22 L-Methionyl-tRNA (Met) + 57 L-Phenylalanyl-tRNA(Phe) + 48 L-Prolyl-tRNA(Pro) + 111 L-Seryl-tRNA(Ser) + 81 L-Threonyl-tRNA(Thr) + 18 L-Tryptophanyl-tRNA(Trp) + 103 L-Valyl-tRNA(Val) + 80 L-Aspartyl-tRNA(Asp) + 64 L-Glutamyl-tRNA(Glu) → 4890 H+ + 4890 Phosphate + 2445 ADP + 2445 GDP + 12 tRNA(Tyr) + 97 tRNA(Ala) + 60 tRNA(Arg) + 40 tRNA(Asn) + 14 tRNA(Cys) + 35 tRNA(Gln) + 75 tRNA(Gly) + 23 tRNA(His) + 87 tRNA(Ile) + 133 tRNA(Leu) + 62 tRNA(Lys) + 22 tRNA(Met) + 57 tRNA(Phe) + 48 tRNA(Pro) + 111 tRNA(Ser) + 81 tRNA(Thr) + 18 tRNA(Trp) + 103 tRNA(Val) + 80 tRNA(Asp) + 64 tRNA (Glu) + PAS_chr1-1_0117_peptide  (cytoplasm)

1386. PAS_chr1-1_0117_Post_translation_PSTA_sec_RAC_complex
   PAS_chr1-1_0117_peptide → PAS_chr1-1_0117_translocate_1  (cytoplasm)

1387. PAS_chr1-1_0117_Post_translation_PSTA_sec_Ssa1_Ydj1_Snl1_complex
   H2O + ATP + PAS_chr1-1_0117_translocate_1 → H+ + Phosphate + ADP + PAS_chr1-1_0117_translocate_2  (cytoplasm)

1388. PAS_chr1-1_0117_Post_translation_PSTA_sec_SEC61SEC63C_complex
   PAS_chr1-1_0117_translocate_2 → PAS_chr1-1_0117_translocate_3  (cytoplasm)

1389. r_PAS_chr1-1_0124_peptide_translation
   374 H2O + 187 ATP + 187 GTP + 5 L-Tyrosyl-tRNA(Tyr) + 4 L-Alanyl-tRNA(Ala) + 6 L-Arginyl-tRNA(Arg) + 7 L-Asparaginyl-tRNA(Asn) + 3 L-Cysteinyl-tRNA(Cys) + 5 L-Glutaminyl-tRNA(Gln) + 3 Glycyl-tRNA(Gly) + 4 L-Histidyl-tRNA(His) + 4 L-Isoleucyl-tRNA(Ile) + 8 L-Leucyl-tRNA(Leu) + 6 L-Lysine-tRNA (Lys) + 3 L-Methionyl-tRNA (Met) + 2 L-Phenylalanyl-tRNA(Phe) + 4 L-Prolyl-tRNA(Pro) + 8 L-Seryl-tRNA(Ser) + L-Threonyl-tRNA(Thr) + L-Tryptophanyl-tRNA(Trp) + 5 L-Valyl-tRNA(Val) + 8 L-Aspartyl-tRNA(Asp) + 6 L-Glutamyl-tRNA(Glu) → 374 H+ + 374 Phosphate + 187 ADP + 187 GDP + 5 tRNA(Tyr) + 4 tRNA(Ala) + 6 tRNA(Arg) + 7 tRNA(Asn) + 3 tRNA(Cys) + 5 tRNA(Gln) + 3 tRNA(Gly) + 4 tRNA(His) + 4 tRNA(Ile) + 8 tRNA(Leu) + 6 tRNA(Lys) + 3 tRNA(Met) + 2 tRNA(Phe) + 4 tRNA(Pro) + 8 tRNA(Ser) + tRNA(Thr) + tRNA(Trp) + 5 tRNA(Val) + 8 tRNA(Asp) + 6 tRNA (Glu) + PAS_chr1-1_0124_peptide  (cytoplasm)

1390. r_PAS_chr1-1_0127_peptide_translation
   1558 H2O + 779 ATP + 779 GTP + 18 L-Tyrosyl-tRNA(Tyr) + 29 L-Alanyl-tRNA(Ala) + 8 L-Arginyl-tRNA(Arg) + 11 L-Asparaginyl-tRNA(Asn) + 2 L-Cysteinyl-tRNA(Cys) + 6 L-Glutaminyl-tRNA(Gln) + 33 Glycyl-tRNA(Gly) + 12 L-Histidyl-tRNA(His) + 23 L-Isoleucyl-tRNA(Ile) + 43 L-Leucyl-tRNA(Leu) + 23 L-Lysine-tRNA (Lys) + 7 L-Methionyl-tRNA (Met) + 14 L-Phenylalanyl-tRNA(Phe) + 13 L-Prolyl-tRNA(Pro) + 34 L-Seryl-tRNA(Ser) + 21 L-Threonyl-tRNA(Thr) + 4 L-Tryptophanyl-tRNA(Trp) + 37 L-Valyl-tRNA(Val) + 25 L-Aspartyl-tRNA(Asp) + 26 L-Glutamyl-tRNA(Glu) → 1558 H+ + 1558 Phosphate + 779 ADP + 779 GDP + 18 tRNA(Tyr) + 29 tRNA(Ala) + 8 tRNA(Arg) + 11 tRNA(Asn) + 2 tRNA(Cys) + 6 tRNA(Gln) + 33 tRNA(Gly) + 12 tRNA(His) + 23 tRNA(Ile) + 43 tRNA(Leu) + 23 tRNA(Lys) + 7 tRNA(Met) + 14 tRNA(Phe) + 13 tRNA(Pro) + 34 tRNA(Ser) + 21 tRNA(Thr) + 4 tRNA(Trp) + 37 tRNA(Val) + 25 tRNA(Asp) + 26 tRNA (Glu) + PAS_chr1-1_0127_peptide  (cytoplasm)

1391. PAS_chr1-1_0127 signal peptide recognition (PAS_chr1-1_0127_co_translation_TC_sec_SRPC_complex)
   PAS_chr1-1_0127_peptide → PAS_chr1-1_0127_translocate_1  (cytoplasm)

1392. PAS_chr1-1_0127 signal peptide recognition (PAS_chr1-1_0127_co_translation_TC_sec_SRC_complex)
   PAS_chr1-1_0127_translocate_1 → PAS_chr1-1_0127_translocate_2  (cytoplasm)

1393. Biding of PAS_chr1-1_0127-SRPC-SRC to the translocator SEC61C SRCPC and SRC dissociation (PAS_chr1-1_0127_co_translation_TC_sec_SEC61C_complex)
   2 H2O + 2 GTP + PAS_chr1-1_0127_translocate_2 → H+ + 2 Phosphate + 2 GDP + PAS_chr1-1_0127_translocate_3  (cytoplasm)

1394. Biding of PAS_chr1-1_0127-SRPC-SRC to the translocator SEC61C alternative SRCPC and SRC dissociation (PAS_chr1-1_0127_co_translation_TC_sec_SSH1C_complex)
   2 H2O + 2 GTP + PAS_chr1-1_0127_translocate_2 → H+ + 2 Phosphate + 2 GDP + PAS_chr1-1_0127_translocate_3  (cytoplasm)

1395. r_PAS_chr1-1_0129_peptide_translation
   1610 H2O + 805 ATP + 805 GTP + 15 L-Tyrosyl-tRNA(Tyr) + 16 L-Alanyl-tRNA(Ala) + 15 L-Arginyl-tRNA(Arg) + 26 L-Asparaginyl-tRNA(Asn) + 8 L-Cysteinyl-tRNA(Cys) + 15 L-Glutaminyl-tRNA(Gln) + 19 Glycyl-tRNA(Gly) + 20 L-Histidyl-tRNA(His) + 27 L-Isoleucyl-tRNA(Ile) + 36 L-Leucyl-tRNA(Leu) + 26 L-Lysine-tRNA (Lys) + 6 L-Methionyl-tRNA (Met) + 20 L-Phenylalanyl-tRNA(Phe) + 23 L-Prolyl-tRNA(Pro) + 27 L-Seryl-tRNA(Ser) + 19 L-Threonyl-tRNA(Thr) + 10 L-Tryptophanyl-tRNA(Trp) + 23 L-Valyl-tRNA(Val) + 28 L-Aspartyl-tRNA(Asp) + 23 L-Glutamyl-tRNA(Glu) → 1610 H+ + 1610 Phosphate + 805 ADP + 805 GDP + 15 tRNA(Tyr) + 16 tRNA(Ala) + 15 tRNA(Arg) + 26 tRNA(Asn) + 8 tRNA(Cys) + 15 tRNA(Gln) + 19 tRNA(Gly) + 20 tRNA(His) + 27 tRNA(Ile) + 36 tRNA(Leu) + 26 tRNA(Lys) + 6 tRNA(Met) + 20 tRNA(Phe) + 23 tRNA(Pro) + 27 tRNA(Ser) + 19 tRNA(Thr) + 10 tRNA(Trp) + 23 tRNA(Val) + 28 tRNA(Asp) + 23 tRNA (Glu) + PAS_chr1-1_0129_peptide  (cytoplasm)

1396. r_PAS_chr1-1_0132_peptide_translation
   1234 H2O + 617 ATP + 617 GTP + 8 L-Tyrosyl-tRNA(Tyr) + 30 L-Alanyl-tRNA(Ala) + 14 L-Arginyl-tRNA(Arg) + 9 L-Asparaginyl-tRNA(Asn) + 2 L-Cysteinyl-tRNA(Cys) + 10 L-Glutaminyl-tRNA(Gln) + 29 Glycyl-tRNA(Gly) + 13 L-Histidyl-tRNA(His) + 18 L-Isoleucyl-tRNA(Ile) + 30 L-Leucyl-tRNA(Leu) + 8 L-Lysine-tRNA (Lys) + 9 L-Methionyl-tRNA (Met) + 11 L-Phenylalanyl-tRNA(Phe) + 18 L-Prolyl-tRNA(Pro) + 23 L-Seryl-tRNA(Ser) + 15 L-Threonyl-tRNA(Thr) + 27 L-Valyl-tRNA(Val) + 17 L-Aspartyl-tRNA(Asp) + 17 L-Glutamyl-tRNA(Glu) → 1234 H+ + 1234 Phosphate + 617 ADP + 617 GDP + 8 tRNA(Tyr) + 30 tRNA(Ala) + 14 tRNA(Arg) + 9 tRNA(Asn) + 2 tRNA(Cys) + 10 tRNA(Gln) + 29 tRNA(Gly) + 13 tRNA(His) + 18 tRNA(Ile) + 30 tRNA(Leu) + 8 tRNA(Lys) + 9 tRNA(Met) + 11 tRNA(Phe) + 18 tRNA(Pro) + 23 tRNA(Ser) + 15 tRNA(Thr) + 27 tRNA(Val) + 17 tRNA(Asp) + 17 tRNA (Glu) + PAS_chr1-1_0132_peptide  (cytoplasm)

1397. PAS_chr1-1_0132 folding into c (PAS_chr1-1_0132_folding_c)
   PAS_chr1-1_0132_peptide → PAS_chr1-1_0132_folding  (cytoplasm)

1398. PUNP1m_no_1_fwd_complex_formation
   PAS_chr1-1_0132_folding → PUNP1m_no_1_fwd_complex  (cytoplasm)

1399. PUNP1m_no_1_rvs_complex_formation
   PAS_chr1-1_0132_folding → PUNP1m_no_1_rvs_complex  (cytoplasm)

1400. PUNP3m_no_1_fwd_complex_formation
   PAS_chr1-1_0132_folding → PUNP3m_no_1_fwd_complex  (cytoplasm)

1401. PUNP3m_no_1_rvs_complex_formation
   PAS_chr1-1_0132_folding → PUNP3m_no_1_rvs_complex  (cytoplasm)

1402. PUNP7_no_1_fwd_complex_formation
   PAS_chr1-1_0132_folding → PUNP7_no_1_fwd_complex  (cytoplasm)

1403. PUNP7_no_1_rvs_complex_formation
   PAS_chr1-1_0132_folding → PUNP7_no_1_rvs_complex  (cytoplasm)

1404. TMDPP_no_1_fwd_complex_formation
   PAS_chr1-1_0132_folding → TMDPP_no_1_fwd_complex  (cytoplasm)

1405. TMDPP_no_1_rvs_complex_formation
   PAS_chr1-1_0132_folding → TMDPP_no_1_rvs_complex  (cytoplasm)

1406. NP1_no_1_fwd_complex_formation
   PAS_chr1-1_0132_folding → NP1_no_1_fwd_complex  (cytoplasm)

1407. NP1_no_1_rvs_complex_formation
   PAS_chr1-1_0132_folding → NP1_no_1_rvs_complex  (cytoplasm)

1408. DURIPP_no_1_fwd_complex_formation
   PAS_chr1-1_0132_folding → DURIPP_no_1_fwd_complex  (cytoplasm)

1409. DURIPP_no_1_rvs_complex_formation
   PAS_chr1-1_0132_folding → DURIPP_no_1_rvs_complex  (cytoplasm)

1410. PUNP1_no_1_fwd_complex_formation
   PAS_chr1-1_0132_folding → PUNP1_no_1_fwd_complex  (cytoplasm)

1411. PUNP1_no_1_rvs_complex_formation
   PAS_chr1-1_0132_folding → PUNP1_no_1_rvs_complex  (cytoplasm)

1412. PUNP2_no_1_fwd_complex_formation
   PAS_chr1-1_0132_folding → PUNP2_no_1_fwd_complex  (cytoplasm)

1413. PUNP2_no_1_rvs_complex_formation
   PAS_chr1-1_0132_folding → PUNP2_no_1_rvs_complex  (cytoplasm)

1414. PUNP3_no_1_fwd_complex_formation
   PAS_chr1-1_0132_folding → PUNP3_no_1_fwd_complex  (cytoplasm)

1415. PUNP3_no_1_rvs_complex_formation
   PAS_chr1-1_0132_folding → PUNP3_no_1_rvs_complex  (cytoplasm)

1416. PUNP4_no_1_fwd_complex_formation
   PAS_chr1-1_0132_folding → PUNP4_no_1_fwd_complex  (cytoplasm)

1417. PUNP4_no_1_rvs_complex_formation
   PAS_chr1-1_0132_folding → PUNP4_no_1_rvs_complex  (cytoplasm)

1418. PUNP5_no_1_fwd_complex_formation
   PAS_chr1-1_0132_folding → PUNP5_no_1_fwd_complex  (cytoplasm)

1419. PUNP5_no_1_rvs_complex_formation
   PAS_chr1-1_0132_folding → PUNP5_no_1_rvs_complex  (cytoplasm)

1420. PUNP6_no_1_fwd_complex_formation
   PAS_chr1-1_0132_folding → PUNP6_no_1_fwd_complex  (cytoplasm)

1421. PUNP6_no_1_rvs_complex_formation
   PAS_chr1-1_0132_folding → PUNP6_no_1_rvs_complex  (cytoplasm)

1422. PAS_chr1-1_0132 Misfolding (PAS_chr1-1_0132_misfold_c)
   PAS_chr1-1_0132_folding → PAS_chr1-1_0132_misfolding  (cytoplasm)

1423. PAS_chr1-1_0132 Misfolding (PAS_chr1-1_0132_degradation_misfolding_c)
   PAS_chr1-1_0132_misfolding → PAS_chr1-1_0132_subunit  (cytoplasm)

1424. r_PAS_chr1-1_0132_subunit_degradation
   399 H2O + 399 ATP + PAS_chr1-1_0132_subunit → 399 H+ + 399 Phosphate + 10 L-Glutamine + 17 L-Glutamate + 399 ADP + 9 L-Methionine + 23 L-Serine + 30 L-Alanine + 17 L-Aspartate + 29 Glycine + 9 L-Asparagine + 14 L-Arginine + 11 L-Phenylalanine + 8 L-Lysine + 8 L-Tyrosine + 15 L-Threonine + 2 L-Cysteine + 30 L-Leucine + 13 L-Histidine + 27 L-Valine + 18 L-Proline + 18 L-Isoleucine  (cytoplasm)

1425. r_PAS_chr1-1_0155_peptide_translation
   886 H2O + 443 ATP + 443 GTP + 5 L-Tyrosyl-tRNA(Tyr) + 16 L-Alanyl-tRNA(Ala) + 7 L-Arginyl-tRNA(Arg) + 6 L-Asparaginyl-tRNA(Asn) + L-Cysteinyl-tRNA(Cys) + 11 L-Glutaminyl-tRNA(Gln) + 14 Glycyl-tRNA(Gly) + 2 L-Histidyl-tRNA(His) + 8 L-Isoleucyl-tRNA(Ile) + 19 L-Leucyl-tRNA(Leu) + 32 L-Lysine-tRNA (Lys) + 2 L-Methionyl-tRNA (Met) + 5 L-Phenylalanyl-tRNA(Phe) + 13 L-Prolyl-tRNA(Pro) + 21 L-Seryl-tRNA(Ser) + 9 L-Threonyl-tRNA(Thr) + L-Tryptophanyl-tRNA(Trp) + 19 L-Valyl-tRNA(Val) + 11 L-Aspartyl-tRNA(Asp) + 19 L-Glutamyl-tRNA(Glu) → 886 H+ + 886 Phosphate + 443 ADP + 443 GDP + 5 tRNA(Tyr) + 16 tRNA(Ala) + 7 tRNA(Arg) + 6 tRNA(Asn) + tRNA(Cys) + 11 tRNA(Gln) + 14 tRNA(Gly) + 2 tRNA(His) + 8 tRNA(Ile) + 19 tRNA(Leu) + 32 tRNA(Lys) + 2 tRNA(Met) + 5 tRNA(Phe) + 13 tRNA(Pro) + 21 tRNA(Ser) + 9 tRNA(Thr) + tRNA(Trp) + 19 tRNA(Val) + 11 tRNA(Asp) + 19 tRNA (Glu) + PAS_chr1-1_0155_peptide  (cytoplasm)

1426. r_PAS_chr1-1_0158_peptide_translation
   1058 H2O + 529 ATP + 529 GTP + 8 L-Tyrosyl-tRNA(Tyr) + 31 L-Alanyl-tRNA(Ala) + 6 L-Arginyl-tRNA(Arg) + 16 L-Asparaginyl-tRNA(Asn) + 4 L-Cysteinyl-tRNA(Cys) + 7 L-Glutaminyl-tRNA(Gln) + 27 Glycyl-tRNA(Gly) + 7 L-Histidyl-tRNA(His) + 10 L-Isoleucyl-tRNA(Ile) + 24 L-Leucyl-tRNA(Leu) + 7 L-Lysine-tRNA (Lys) + 9 L-Methionyl-tRNA (Met) + 22 L-Phenylalanyl-tRNA(Phe) + 8 L-Prolyl-tRNA(Pro) + 16 L-Seryl-tRNA(Ser) + 18 L-Threonyl-tRNA(Thr) + 6 L-Tryptophanyl-tRNA(Trp) + 22 L-Valyl-tRNA(Val) + 6 L-Aspartyl-tRNA(Asp) + 10 L-Glutamyl-tRNA(Glu) → 1058 H+ + 1058 Phosphate + 529 ADP + 529 GDP + 8 tRNA(Tyr) + 31 tRNA(Ala) + 6 tRNA(Arg) + 16 tRNA(Asn) + 4 tRNA(Cys) + 7 tRNA(Gln) + 27 tRNA(Gly) + 7 tRNA(His) + 10 tRNA(Ile) + 24 tRNA(Leu) + 7 tRNA(Lys) + 9 tRNA(Met) + 22 tRNA(Phe) + 8 tRNA(Pro) + 16 tRNA(Ser) + 18 tRNA(Thr) + 6 tRNA(Trp) + 22 tRNA(Val) + 6 tRNA(Asp) + 10 tRNA (Glu) + PAS_chr1-1_0158_peptide  (cytoplasm)

1427. PAS_chr1-1_0158_Post_translation_PSTA_sec_RAC_complex
   PAS_chr1-1_0158_peptide → PAS_chr1-1_0158_translocate_1  (cytoplasm)

1428. PAS_chr1-1_0158_Post_translation_PSTA_sec_Ssa1_Ydj1_Snl1_complex
   H2O + ATP + PAS_chr1-1_0158_translocate_1 → H+ + Phosphate + ADP + PAS_chr1-1_0158_translocate_2  (cytoplasm)

1429. PAS_chr1-1_0158_Post_translation_PSTA_sec_SEC61SEC63C_complex
   PAS_chr1-1_0158_translocate_2 → PAS_chr1-1_0158_translocate_3  (cytoplasm)

1430. r_PAS_chr1-1_0163_peptide_translation
   1238 H2O + 619 ATP + 619 GTP + 12 L-Tyrosyl-tRNA(Tyr) + 14 L-Alanyl-tRNA(Ala) + 19 L-Arginyl-tRNA(Arg) + 24 L-Asparaginyl-tRNA(Asn) + 14 L-Cysteinyl-tRNA(Cys) + 10 L-Glutaminyl-tRNA(Gln) + 18 Glycyl-tRNA(Gly) + 9 L-Histidyl-tRNA(His) + 24 L-Isoleucyl-tRNA(Ile) + 33 L-Leucyl-tRNA(Leu) + 13 L-Lysine-tRNA (Lys) + 7 L-Methionyl-tRNA (Met) + 9 L-Phenylalanyl-tRNA(Phe) + 10 L-Prolyl-tRNA(Pro) + 33 L-Seryl-tRNA(Ser) + 15 L-Threonyl-tRNA(Thr) + L-Tryptophanyl-tRNA(Trp) + 15 L-Valyl-tRNA(Val) + 16 L-Aspartyl-tRNA(Asp) + 13 L-Glutamyl-tRNA(Glu) → 1238 H+ + 1238 Phosphate + 619 ADP + 619 GDP + 12 tRNA(Tyr) + 14 tRNA(Ala) + 19 tRNA(Arg) + 24 tRNA(Asn) + 14 tRNA(Cys) + 10 tRNA(Gln) + 18 tRNA(Gly) + 9 tRNA(His) + 24 tRNA(Ile) + 33 tRNA(Leu) + 13 tRNA(Lys) + 7 tRNA(Met) + 9 tRNA(Phe) + 10 tRNA(Pro) + 33 tRNA(Ser) + 15 tRNA(Thr) + tRNA(Trp) + 15 tRNA(Val) + 16 tRNA(Asp) + 13 tRNA (Glu) + PAS_chr1-1_0163_peptide  (cytoplasm)

1431. PAS_chr1-1_0163 folding into c (PAS_chr1-1_0163_folding_c)
   PAS_chr1-1_0163_peptide → PAS_chr1-1_0163_folding  (cytoplasm)

1432. DCTPD_no_1_fwd_complex_formation
   PAS_chr1-1_0163_folding → DCTPD_no_1_fwd_complex  (cytoplasm)

1433. DCMPDA_no_1_fwd_complex_formation
   PAS_chr1-1_0163_folding → DCMPDA_no_1_fwd_complex  (cytoplasm)

1434. DCMPDA_no_1_rvs_complex_formation
   PAS_chr1-1_0163_folding → DCMPDA_no_1_rvs_complex  (cytoplasm)

1435. PAS_chr1-1_0163 Misfolding (PAS_chr1-1_0163_misfold_c)
   PAS_chr1-1_0163_folding → PAS_chr1-1_0163_misfolding  (cytoplasm)

1436. PAS_chr1-1_0163 Misfolding (PAS_chr1-1_0163_degradation_misfolding_c)
   PAS_chr1-1_0163_misfolding → PAS_chr1-1_0163_subunit  (cytoplasm)

1437. r_PAS_chr1-1_0163_subunit_degradation
   400 H2O + 400 ATP + PAS_chr1-1_0163_subunit → 400 H+ + 400 Phosphate + 10 L-Glutamine + 13 L-Glutamate + 400 ADP + 7 L-Methionine + 33 L-Serine + 14 L-Alanine + 16 L-Aspartate + 18 Glycine + 24 L-Asparagine + 19 L-Arginine + L-Tryptophan + 9 L-Phenylalanine + 13 L-Lysine + 12 L-Tyrosine + 15 L-Threonine + 14 L-Cysteine + 33 L-Leucine + 9 L-Histidine + 15 L-Valine + 10 L-Proline + 24 L-Isoleucine  (cytoplasm)

1438. r_PAS_chr1-1_0164_peptide_translation
   942 H2O + 471 ATP + 471 GTP + 5 L-Tyrosyl-tRNA(Tyr) + 12 L-Alanyl-tRNA(Ala) + 4 L-Arginyl-tRNA(Arg) + 10 L-Asparaginyl-tRNA(Asn) + L-Cysteinyl-tRNA(Cys) + 8 L-Glutaminyl-tRNA(Gln) + 16 Glycyl-tRNA(Gly) + 6 L-Histidyl-tRNA(His) + 15 L-Isoleucyl-tRNA(Ile) + 23 L-Leucyl-tRNA(Leu) + 20 L-Lysine-tRNA (Lys) + 5 L-Methionyl-tRNA (Met) + 13 L-Phenylalanyl-tRNA(Phe) + 18 L-Prolyl-tRNA(Pro) + 14 L-Seryl-tRNA(Ser) + 12 L-Threonyl-tRNA(Thr) + L-Tryptophanyl-tRNA(Trp) + 23 L-Valyl-tRNA(Val) + 15 L-Aspartyl-tRNA(Asp) + 14 L-Glutamyl-tRNA(Glu) → 942 H+ + 942 Phosphate + 471 ADP + 471 GDP + 5 tRNA(Tyr) + 12 tRNA(Ala) + 4 tRNA(Arg) + 10 tRNA(Asn) + tRNA(Cys) + 8 tRNA(Gln) + 16 tRNA(Gly) + 6 tRNA(His) + 15 tRNA(Ile) + 23 tRNA(Leu) + 20 tRNA(Lys) + 5 tRNA(Met) + 13 tRNA(Phe) + 18 tRNA(Pro) + 14 tRNA(Ser) + 12 tRNA(Thr) + tRNA(Trp) + 23 tRNA(Val) + 15 tRNA(Asp) + 14 tRNA (Glu) + PAS_chr1-1_0164_peptide  (cytoplasm)

1439. PAS_chr1-1_0164 folding into c (PAS_chr1-1_0164_folding_c)
   PAS_chr1-1_0164_peptide → PAS_chr1-1_0164_folding  (cytoplasm)

1440. FUMAC_no_1_fwd_complex_formation
   PAS_chr1-1_0164_folding → FUMAC_no_1_fwd_complex  (cytoplasm)

1441. PAS_chr1-1_0164 Misfolding (PAS_chr1-1_0164_misfold_c)
   PAS_chr1-1_0164_folding → PAS_chr1-1_0164_misfolding  (cytoplasm)

1442. PAS_chr1-1_0164 Misfolding (PAS_chr1-1_0164_degradation_misfolding_c)
   PAS_chr1-1_0164_misfolding → PAS_chr1-1_0164_subunit  (cytoplasm)

1443. r_PAS_chr1-1_0164_subunit_degradation
   304 H2O + 304 ATP + PAS_chr1-1_0164_subunit → 304 H+ + 304 Phosphate + 8 L-Glutamine + 14 L-Glutamate + 304 ADP + 5 L-Methionine + 14 L-Serine + 12 L-Alanine + 15 L-Aspartate + 16 Glycine + 10 L-Asparagine + 4 L-Arginine + L-Tryptophan + 13 L-Phenylalanine + 20 L-Lysine + 5 L-Tyrosine + 12 L-Threonine + L-Cysteine + 23 L-Leucine + 6 L-Histidine + 23 L-Valine + 18 L-Proline + 15 L-Isoleucine  (cytoplasm)

1444. r_PAS_chr1-1_0169_peptide_translation
   922 H2O + 461 ATP + 461 GTP + 7 L-Tyrosyl-tRNA(Tyr) + 19 L-Alanyl-tRNA(Ala) + 15 L-Arginyl-tRNA(Arg) + 13 L-Asparaginyl-tRNA(Asn) + 2 L-Cysteinyl-tRNA(Cys) + 11 L-Glutaminyl-tRNA(Gln) + 15 Glycyl-tRNA(Gly) + 11 L-Histidyl-tRNA(His) + 11 L-Isoleucyl-tRNA(Ile) + 24 L-Leucyl-tRNA(Leu) + 11 L-Lysine-tRNA (Lys) + 8 L-Methionyl-tRNA (Met) + 4 L-Phenylalanyl-tRNA(Phe) + 7 L-Prolyl-tRNA(Pro) + 8 L-Seryl-tRNA(Ser) + 15 L-Threonyl-tRNA(Thr) + 4 L-Tryptophanyl-tRNA(Trp) + 17 L-Valyl-tRNA(Val) + 9 L-Aspartyl-tRNA(Asp) + 19 L-Glutamyl-tRNA(Glu) → 922 H+ + 922 Phosphate + 461 ADP + 461 GDP + 7 tRNA(Tyr) + 19 tRNA(Ala) + 15 tRNA(Arg) + 13 tRNA(Asn) + 2 tRNA(Cys) + 11 tRNA(Gln) + 15 tRNA(Gly) + 11 tRNA(His) + 11 tRNA(Ile) + 24 tRNA(Leu) + 11 tRNA(Lys) + 8 tRNA(Met) + 4 tRNA(Phe) + 7 tRNA(Pro) + 8 tRNA(Ser) + 15 tRNA(Thr) + 4 tRNA(Trp) + 17 tRNA(Val) + 9 tRNA(Asp) + 19 tRNA (Glu) + PAS_chr1-1_0169_peptide  (cytoplasm)

1445. r_PAS_chr1-1_0172_peptide_translation
   466 H2O + 233 ATP + 233 GTP + 6 L-Tyrosyl-tRNA(Tyr) + 7 L-Alanyl-tRNA(Ala) + 9 L-Arginyl-tRNA(Arg) + 5 L-Asparaginyl-tRNA(Asn) + 4 L-Cysteinyl-tRNA(Cys) + 6 L-Glutaminyl-tRNA(Gln) + 4 Glycyl-tRNA(Gly) + 4 L-Histidyl-tRNA(His) + 5 L-Isoleucyl-tRNA(Ile) + 12 L-Leucyl-tRNA(Leu) + 11 L-Lysine-tRNA (Lys) + 4 L-Methionyl-tRNA (Met) + L-Phenylalanyl-tRNA(Phe) + 4 L-Prolyl-tRNA(Pro) + 6 L-Seryl-tRNA(Ser) + 3 L-Threonyl-tRNA(Thr) + 2 L-Tryptophanyl-tRNA(Trp) + 4 L-Valyl-tRNA(Val) + 7 L-Aspartyl-tRNA(Asp) + 12 L-Glutamyl-tRNA(Glu) → 466 H+ + 466 Phosphate + 233 ADP + 233 GDP + 6 tRNA(Tyr) + 7 tRNA(Ala) + 9 tRNA(Arg) + 5 tRNA(Asn) + 4 tRNA(Cys) + 6 tRNA(Gln) + 4 tRNA(Gly) + 4 tRNA(His) + 5 tRNA(Ile) + 12 tRNA(Leu) + 11 tRNA(Lys) + 4 tRNA(Met) + tRNA(Phe) + 4 tRNA(Pro) + 6 tRNA(Ser) + 3 tRNA(Thr) + 2 tRNA(Trp) + 4 tRNA(Val) + 7 tRNA(Asp) + 12 tRNA (Glu) + PAS_chr1-1_0172_peptide  (cytoplasm)

1446. PAS_chr1-1_0172_Post_translation_PSTA_sec_RAC_complex
   PAS_chr1-1_0172_peptide → PAS_chr1-1_0172_translocate_1  (cytoplasm)

1447. PAS_chr1-1_0172_Post_translation_PSTA_sec_Ssa1_Ydj1_Snl1_complex
   H2O + ATP + PAS_chr1-1_0172_translocate_1 → H+ + Phosphate + ADP + PAS_chr1-1_0172_translocate_2  (cytoplasm)

1448. PAS_chr1-1_0172_Post_translation_PSTA_sec_SEC61SEC63C_complex
   PAS_chr1-1_0172_translocate_2 → PAS_chr1-1_0172_translocate_3  (cytoplasm)